Generated by homology with MetaCyc database (JunGeng/Microbiota-D3): pyrimidine deoxyribonucleotides de novo biosynthesis I
Organism: Phocaeicola plebeius DSM 17135
5 reactions and 4 genes.

1. dUDP kinase (DUDPKIN-RXN), EC 2.7.4.6
   ATP + dUDP -> ADP + dUTP  (system)
   Genes: ndk [WP_007564057.1]

2. dUTP diphosphatase;dUTP pyrophosphohydrolase;deoxyuridine 5'-triphosphate nucleotidohydrolase;deoxyuridine triphosphatase (DUTP-PYROP-RXN), EC 3.6.1.23, 3.6.1.9
   dUTP + H2O -> dUMP + diphosphate + H+  (system)
   Genes: dut [WP_007559946.1]

3. dTMP synthase;thymidylate synthase;5,10-methylenetetrahydrofolate:dUMP C-methyltransferase (THYMIDYLATESYN-RXN), EC 2.1.1.45
   dUMP + (-)CH2H4folate -> DIHYDROFOLATE-GLU-N + dTMP  (system)
   Genes: BACPLE_RS14455 [WP_007563267.1]

4. dTDP kinase (DTDPKIN-RXN), EC 2.7.4.6
   ATP + dTDP -> ADP + dTTP  (system)
   Genes: BACPLE_RS05720 [WP_007559755.1] or ndk [WP_007564057.1]

5. dCDP kinase (DCDPKIN-RXN), EC 2.7.4.6
   ATP + dCDP -> ADP + dCTP  (system)
   Genes: BACPLE_RS05720 [WP_007559755.1] or ndk [WP_007564057.1]